AGORA 1.03 Butyrivibrio crossotus DSM 2876: Glutamate metabolism
Organism: Butyrivibrio crossotus DSM 2876
5 reactions and 7 genes.

1. glutamate racemase, EC 5.1.1.3
   D-Glutamate <-> L-glutamate(1-)  (cytosol)
   Genes: 511680.4.peg.767

2. Glutamine Synthetase, EC 6.3.1.2
   ATP + L-glutamate(1-) + Ammonium -> ADP + L-glutamine + H+ + phosphate  (cytosol)
   Genes: 511680.4.peg.1074 or 511680.4.peg.1453

3. L-Glutamate:NADP+ oxidoreductase (transaminating)
   2 L-glutamate(1-) + NADP+ <-> 2-Oxoglutarate + L-glutamine + H+ + NADPH  (cytosol)
   Genes: (511680.4.peg.1479 and 511680.4.peg.2045) or (511680.4.peg.2045 and 511680.4.peg.2046)

4. glutamate dehydrogenase (NADP), EC 1.4.1.13, 1.4.1.3, 1.4.1.4
   L-glutamate(1-) + H2O + NADP+ <-> 2-Oxoglutarate + H+ + NADPH + Ammonium  (cytosol)
   Genes: 511680.4.peg.1603

5. glutamate synthase (NADPH), EC 1.4.1.13
   2-Oxoglutarate + L-glutamine + H+ + NADPH -> 2 L-glutamate(1-) + NADP+  (cytosol)
   Genes: (511680.4.peg.1479 or 511680.4.peg.2045) and 511680.4.peg.2046

Genes: 511680.4.peg.1074, 511680.4.peg.1453, 511680.4.peg.1603, 511680.4.peg.1479, 511680.4.peg.2045, 511680.4.peg.2046, 511680.4.peg.767